Lactobacillus kalixensis DSM 16043 (Bhagyasri20/ScRNA_seq): Glycine, serine, alanine, and threonine metabolism
Organism: Lactobacillus kalixensis DSM 16043
4 reactions and 4 genes.
The model file names no subsystems; reactions are grouped by the subsystem or pathway that their identifiers have in BiGG, VMH, KEGG or MetaCyc, so a group may be only a fragment of its pathway.

1. Homoserine dehydrogenase (NADH)
   L-homoserine + NAD+ <=> L-Aspartate 4-semialdehyde + H+ + NADH  (cytosol)
   Genes: FC46_RS03725
   Rhea 15757, 15758; KEGG R01773; MetaNetX MNXR100735

2. Glycerate dehydrogenase
   H+ + 3-hydroxypyruvate + NADH <=> D-glycerate + NAD+  (cytosol)
   Genes: FC46_RS03010
   Rhea 17905, 17906; KEGG R01388; MetaNetX MNXR100325

3. Glycerate dehydrogenase (NADP)
   H+ + 3-hydroxypyruvate + NADPH <=> D-glycerate + NADP+  (cytosol)
   Genes: FC46_RS03010
   Rhea 18657, 18658; KEGG R01392; MetaNetX MNXR100336

4. Aspartate kinase, irreversible
   L-aspartate + ATP-energy => 4-Phospho-L-aspartate + ADP  (cytosol)
   Genes: FC46_RS07560 or FC46_RS03715
   Rhea 23776, 23777; KEGG R00480; MetaNetX MNXR96085

Genes: FC46_RS03725, FC46_RS03010, FC46_RS07560, FC46_RS03715